Biotin metabolism in Staphylococcus epidermidis 528m
Subsystem of AGORA2 Staphylococcus epidermidis 528m, a genome-scale metabolic model of Staphylococcus epidermidis 528m, version 2.01. It holds 5 reactions and 5 genes.

1. 8-amino-7-oxononanoate synthase, EC 2.3.1.47
   L-alanine + H+ + Pimeloyl-CoA <-> 8-Amino-7-oxononanoate + CO2 + CoA  (cytosol)

2. adenosylmethionine-8-amino-7-oxononanoate transaminase, EC 2.6.1.62
   8-Amino-7-oxononanoate + S-Adenosyl-L-methionine <-> S-Adenosyl-4-methylthio-2-oxobutanoate + 7,8-Diaminononanoate  (cytosol)
   Genes: 1294272.3.463.peg

3. dethiobiotin synthase, EC 6.3.3.3
   ATP + CO2 + 7,8-Diaminononanoate -> ADP + Dethiobiotin + 3 H+ + phosphate  (cytosol)
   Genes: 1294272.3.462.peg

4. Biotin synthase, EC 2.8.1.6
   S-Adenosyl-L-methionine + Dethiobiotin + Sulfur -> Biotin + 5-Deoxyadenosine + H+ + L-methionine  (cytosol)
   Genes: 1294272.3.513.peg

5. biotin-carboxyl-carrier-protein:carbon-dioxide ligase (ADP-forming)
   Holocarboxylase (biotin covalent bound to Lys residue of apoC) + ATP + Bicarbonate -> ADP + Carboxybiotin-carboxyl-carrier protein + H+ + phosphate  (cytosol)
   Genes: unknown gene and H701_RS06560 and unknown gene and H701_RS06565